Sphingolipid metabolism - Leclercia sp. J807
KEGG pathway lea00600
Organism: Leclercia sp. J807 (Prokaryotes > Bacteria > Enterobacteria > Leclercia)
Genes are placed on KEGG's reference pathway by orthology. The organism may not use every step.
Class: Metabolism > Lipid metabolism

## Reactions
  Digalactosylceramide => Galactosylceramide. Digalactosylceramide + H2O <=> Galactosylceramide + D-Galactose (R04019, EC 3.2.1.22). Catalysed by alpha-galactosidase: GNG26_22000.
  Lactosylceramide => Glucosylceramide. Lactosylceramide + H2O <=> Glucosylceramide + D-Galactose (R03355, EC 3.2.1.23). Catalysed by beta-galactosidase: GNG26_04875.
  Gangliotriaosylceramide-II3 sulfate => Lactosylceramide sulfate. Gangliotriaosylceramide-II3 sulfate + H2O <=> Lactosylceramide sulfate + N-Acetyl-D-galactosamine (R12963, EC 3.2.1.52). Catalysed by hexosaminidase: GNG26_02215.
  Globoside => alpha-D-Galactosyl-(1->4)-beta-D-galactosyl-(1->4)-beta-D-glucosyl-(1<->1)-ceramide. alpha-D-Galactosyl-(1->4)-beta-D-galactosyl-(1->4)-beta-D-glucosyl-(1<->1)-ceramide + N-Acetyl-D-galactosamine <=> Globoside + H2O (R04184, EC 3.2.1.52). Catalysed by hexosaminidase: GNG26_02215.
  alpha-D-Galactosyl-(1->4)-beta-D-galactosyl-(1->4)-beta-D-glucosyl-(1<->1)-ceramide => Lactosylceramide. alpha-D-Galactosyl-(1->4)-beta-D-galactosyl-(1->4)-beta-D-glucosyl-(1<->1)-ceramide + H2O <=> D-Galactose + Lactosylceramide (R03618, EC 3.2.1.22). Catalysed by alpha-galactosidase: GNG26_22000.
  N-Acetyl-D-galactosaminyl-(N-acetylneuraminyl)-D-galactosyl-D-glucosylceramide => GM3. N-Acetyl-D-galactosaminyl-(N-acetylneuraminyl)-D-galactosyl-D-glucosylceramide + H2O <=> GM3 + N-Acetyl-D-galactosamine (R04586, EC 3.2.1.52). Catalysed by hexosaminidase: GNG26_02215.
  GA2 => Lactosylceramide. GA2 + H2O <=> Lactosylceramide + N-Acetyl-D-galactosamine (R03492, EC 3.2.1.52). Catalysed by hexosaminidase: GNG26_02215.
